# 2-Oxocarboxylic acid metabolism - Termitidicoccus mucosus
KEGG pathway tmv01210
Organism: Termitidicoccus mucosus (Prokaryotes > Bacteria > Verrucomicrobiota > Termitidicoccus)
The steps and any description are KEGG's general ones. This genome's genes are matched to them by orthology.
Class: Pathway map

2-Oxocarboxylic acids, also called 2-oxo acids and alpha-keto acids, are the most elementary set of metabolites that includes pyruvate (2-oxopropanoate), 2-oxobutanoate, oxaloacetate (2-oxosuccinate) and 2-oxoglutarate. This diagram illustrates the architecture of chain extension and modification reaction modules for 2-oxocarboxylic acids. The chain extension module RM001 is a tricarboxylic pathway where acetyl-CoA derived carbon is used to extend the chain length by one. The chain modification modules RM002 (including RM032) and RM033, together with a reductive amination step (RC00006 or RC00036), generate basic and branched-chain amino acids, respectively. The modification module RM030 is used in the biosynthesis of glucosinolates, a class of plant secondary metabolites, for conversion to oxime followed by addition of thio-glucose moiety. Furthermore, the chain extension from 2-oxoadipate to 2-oxosuberate is followed by coenzyme B biosynthesis in methonogenic archaea.

## Valine/isoleucine biosynthesis, pyruvate => valine / 2-oxobutanoate => isoleucine (module M00019, complete in this genome)
1. Pyruvate => (S)-2-Acetolactate. (S)-2-Acetolactate + CO2 <=> 2 Pyruvate (R00226, EC 2.2.1.6). Catalysed by acetolactate synthase I/II/III large subunit: ilvB (OH491_07040), ilvB (OH491_07050), OH491_16015; acetolactate synthase I/III small subunit: OH491_07045, ilvN (OH491_08955).
2. (S)-2-Acetolactate <=> 3-Hydroxy-3-methyl-2-oxobutanoic acid (R05071, EC 1.1.1.86). Catalysed by ketol-acid reductoisomerase: ilvC (OH491_08950).
3. 3-Hydroxy-3-methyl-2-oxobutanoic acid => (R)-2,3-Dihydroxy-3-methylbutanoate. (R)-2,3-Dihydroxy-3-methylbutanoate + NADP+ <=> 3-Hydroxy-3-methyl-2-oxobutanoic acid + NADPH + H+ (R04440, EC 1.1.1.86). Catalysed by ketol-acid reductoisomerase: ilvC.
* Alternative to steps 2-3: (S)-2-Acetolactate => (R)-2,3-Dihydroxy-3-methylbutanoate. (R)-2,3-Dihydroxy-3-methylbutanoate + NADP+ <=> (S)-2-Acetolactate + NADPH + H+ (R04439, EC 1.1.1.86). Catalysed by ketol-acid reductoisomerase: ilvC.
4. (R)-2,3-Dihydroxy-3-methylbutanoate => 3-Methyl-2-oxobutanoic acid. (R)-2,3-Dihydroxy-3-methylbutanoate <=> 3-Methyl-2-oxobutanoic acid + H2O (R04441, EC 4.2.1.9). Catalysed by dihydroxy-acid dehydratase: OH491_03425, ilvD (OH491_08095), ilvD (OH491_18950).
5. 3-Methyl-2-oxobutanoic acid <=> L-Valine. L-Valine + 2-Oxoglutarate <=> 3-Methyl-2-oxobutanoic acid + L-Glutamate (R01214, EC 2.6.1.42). Catalysed by branched-chain amino acid aminotransferase: ilvE (OH491_02480), OH491_14615.
6. New starting compound: 2-Oxobutanoate => (S)-2-Aceto-2-hydroxybutanoate. Pyruvate + 2-Oxobutanoate <=> (S)-2-Aceto-2-hydroxybutanoate + CO2 (R08648, EC 2.2.1.6). Catalysed by acetolactate synthase I/II/III large subunit: ilvB, OH491_16015; acetolactate synthase I/III small subunit: OH491_07045, ilvN.
7. (S)-2-Aceto-2-hydroxybutanoate <=> (R)-3-Hydroxy-3-methyl-2-oxopentanoate (R05069, EC 1.1.1.86). Catalysed by ketol-acid reductoisomerase: ilvC.
8. (R)-3-Hydroxy-3-methyl-2-oxopentanoate => (R)-2,3-Dihydroxy-3-methylpentanoate. (R)-2,3-Dihydroxy-3-methylpentanoate + NADP+ <=> (R)-3-Hydroxy-3-methyl-2-oxopentanoate + NADPH + H+ (R05068, EC 1.1.1.86). Catalysed by ketol-acid reductoisomerase: ilvC.
9. (R)-2,3-Dihydroxy-3-methylpentanoate => (S)-3-Methyl-2-oxopentanoic acid. (R)-2,3-Dihydroxy-3-methylpentanoate <=> (S)-3-Methyl-2-oxopentanoic acid + H2O (R05070, EC 4.2.1.9). Catalysed by dihydroxy-acid dehydratase: OH491_03425, ilvD.
10. (S)-3-Methyl-2-oxopentanoic acid <=> L-Isoleucine. L-Isoleucine + 2-Oxoglutarate <=> (S)-3-Methyl-2-oxopentanoic acid + L-Glutamate (R02199, EC 2.6.1.42). Catalysed by branched-chain amino acid aminotransferase: ilvE, OH491_14615.

## Ornithine biosynthesis, glutamate => ornithine (module M00028, complete in this genome)
1. L-Glutamate => N-Acetyl-L-glutamate. Acetyl-CoA + L-Glutamate <=> CoA + N-Acetyl-L-glutamate (R00259, EC 2.3.1.1). Catalysed by glutamate N-acetyltransferase / amino-acid N-acetyltransferase: OH491_14515; amino-acid N-acetyltransferase: argA (OH491_04890).
2. N-Acetyl-L-glutamate => N-Acetyl-L-glutamate 5-phosphate. ATP + N-Acetyl-L-glutamate <=> ADP + N-Acetyl-L-glutamate 5-phosphate (R02649, EC 2.7.2.8). Catalysed by acetylglutamate kinase: argB (OH491_14510).
3. N-Acetyl-L-glutamate 5-phosphate => N-Acetyl-L-glutamate 5-semialdehyde. N-Acetyl-L-glutamate 5-semialdehyde + Orthophosphate + NADP+ <=> N-Acetyl-L-glutamate 5-phosphate + NADPH + H+ (R03443, EC 1.2.1.38). Catalysed by N-acetyl-gamma-glutamyl-phosphate reductase: argC (OH491_08530).
4. N-Acetyl-L-glutamate 5-semialdehyde => N-Acetylornithine. N-Acetylornithine + 2-Oxoglutarate <=> N-Acetyl-L-glutamate 5-semialdehyde + L-Glutamate (R02283, EC 2.6.1.11). Catalysed by acetylornithine/N-succinyldiaminopimelate aminotransferase: OH491_14505.
5. N-Acetylornithine => L-Ornithine. N-Acetylornithine + L-Glutamate <=> L-Ornithine + N-Acetyl-L-glutamate (R02282, EC 2.3.1.35). Catalysed by glutamate N-acetyltransferase / amino-acid N-acetyltransferase: OH491_14515.

## Leucine biosynthesis, 2-oxoisovalerate => 2-oxoisocaproate (module M00432, complete in this genome)
1. 3-Methyl-2-oxobutanoic acid + Acetyl-CoA => alpha-Isopropylmalate. alpha-Isopropylmalate + CoA <=> Acetyl-CoA + 3-Methyl-2-oxobutanoic acid + H2O (R01213, EC 2.3.3.13). Catalysed by 2-isopropylmalate synthase: leuA (OH491_05665), cimA (OH491_09600).
2. alpha-Isopropylmalate => (2R,3S)-3-Isopropylmalate. alpha-Isopropylmalate <=> 2-Isopropylmaleate + H2O (R03968, EC 4.2.1.33). Catalysed by 3-isopropylmalate/(R)-2-methylmalate dehydratase large subunit: leuC (OH491_07060); 3-isopropylmalate/(R)-2-methylmalate dehydratase small subunit: leuD (OH491_07055). Then: (2R,3S)-3-Isopropylmalate <=> 2-Isopropylmaleate + H2O (R04001, EC 4.2.1.33). Catalysed by 3-isopropylmalate/(R)-2-methylmalate dehydratase large subunit: leuC; 3-isopropylmalate/(R)-2-methylmalate dehydratase small subunit: leuD.
3. (2R,3S)-3-Isopropylmalate => 4-Methyl-2-oxopentanoate. (2R,3S)-3-Isopropylmalate + NAD+ <=> (2S)-2-Isopropyl-3-oxosuccinate + NADH + H+ (R04426, EC 1.1.1.85). Catalysed by 3-isopropylmalate dehydrogenase: leuB (OH491_03580). Then: 4-Methyl-2-oxopentanoate + CO2 <=> (2S)-2-Isopropyl-3-oxosuccinate (R01652). Non-enzymatic.

## Pyruvate oxidation, pyruvate => acetyl-CoA (module M00307, complete in this genome)
1. Pyruvate + Thiamin diphosphate => 2-(alpha-Hydroxyethyl)thiamine diphosphate. Pyruvate + Thiamin diphosphate <=> 2-(alpha-Hydroxyethyl)thiamine diphosphate + CO2 (R00014, EC 1.2.4.1, 2.2.1.6). Catalysed by pyruvate dehydrogenase E1 component subunit alpha: pdhA (OH491_21920); pyruvate dehydrogenase E1 component subunit beta: OH491_21915; acetolactate synthase I/II/III large subunit: ilvB, OH491_16015; acetolactate synthase I/III small subunit: OH491_07045, ilvN.
2. 2-(alpha-Hydroxyethyl)thiamine diphosphate + Enzyme N6-(lipoyl)lysine <=> [Dihydrolipoyllysine-residue acetyltransferase] S-acetyldihydrolipoyllysine + Thiamin diphosphate (R03270, EC 1.2.4.1). Catalysed by pyruvate dehydrogenase E1 component subunit alpha: pdhA; pyruvate dehydrogenase E1 component subunit beta: OH491_21915.
3. [Dihydrolipoyllysine-residue acetyltransferase] S-acetyldihydrolipoyllysine => Acetyl-CoA + Enzyme N6-(dihydrolipoyl)lysine. Acetyl-CoA + Enzyme N6-(dihydrolipoyl)lysine <=> CoA + [Dihydrolipoyllysine-residue acetyltransferase] S-acetyldihydrolipoyllysine (R02569, EC 2.3.1.12). Catalysed by pyruvate dehydrogenase E2 component (dihydrolipoyllysine-residue acetyltransferase): OH491_21910.
* Alternative to steps 1-3: Pyruvate => Acetyl-CoA. Pyruvate + CoA + NAD+ <=> Acetyl-CoA + CO2 + NADH + H+ (R00209, EC 1.2.1.104). Catalysed by pyruvate dehydrogenase E1 component subunit alpha: pdhA; pyruvate dehydrogenase E1 component subunit beta: OH491_21915; dihydrolipoyl dehydrogenase: lpdA (OH491_09585), lpdA (OH491_10740); pyruvate dehydrogenase E2 component (dihydrolipoyllysine-residue acetyltransferase): OH491_21910. Alternatively: 2 Reduced ferredoxin + Acetyl-CoA + CO2 + 2 H+ <=> 2 Oxidized ferredoxin + Pyruvate + CoA (R01196, EC 1.2.7.1). Catalysed by pyruvate-ferredoxin/flavodoxin oxidoreductase: nifJ (OH491_14995). Alternatively: Pyruvate + CoA + Oxidized flavodoxin <=> Acetyl-CoA + CO2 + Reduced flavodoxin (R10866, EC 1.2.8.1). Catalysed by pyruvate-ferredoxin/flavodoxin oxidoreductase: nifJ.
4. Enzyme N6-(dihydrolipoyl)lysine => Enzyme N6-(lipoyl)lysine. Enzyme N6-(dihydrolipoyl)lysine + NAD+ <=> Enzyme N6-(lipoyl)lysine + NADH + H+ (R07618, EC 1.8.1.4). Catalysed by dihydrolipoyl dehydrogenase: lpdA.

## Citrate cycle, first carbon oxidation, oxaloacetate => 2-oxoglutarate (module M00010, partly present)
1. Oxaloacetate + Acetyl-CoA => Citrate. Citrate + CoA <=> Acetyl-CoA + H2O + Oxaloacetate (R00351, EC 2.3.3.1). Catalysed by citrate synthase: OH491_25790.
2. Citrate => Isocitrate. Reaction R01325 then R01900 or R01324. No gene is listed for this step.
3. Isocitrate => 2-Oxoglutarate. Isocitrate + NADP+ <=> Oxalosuccinate + NADPH + H+ (R01899, EC 1.1.1.42). Catalysed by isocitrate dehydrogenase: OH491_02895. Then: Oxalosuccinate <=> 2-Oxoglutarate + CO2 (R00268, EC 1.1.1.42). Catalysed by isocitrate dehydrogenase: OH491_02895. Alternatively: Isocitrate + NADP+ <=> 2-Oxoglutarate + CO2 + NADPH + H+ (R00267, EC 1.1.1.42). Catalysed by isocitrate dehydrogenase: OH491_02895.

## Isoleucine biosynthesis, pyruvate => 2-oxobutanoate (module M00535, partly present)
1. Pyruvate => (R)-2-Methylmalate. Reaction R07399. No gene is listed for this step.
2. (R)-2-Methylmalate => 2-Methylmaleate. (R)-2-Methylmalate <=> 2-Methylmaleate + H2O (R03896, EC 4.2.1.35). Catalysed by 3-isopropylmalate/(R)-2-methylmalate dehydratase large subunit: leuC; 3-isopropylmalate/(R)-2-methylmalate dehydratase small subunit: leuD.
3. 2-Methylmaleate => D-erythro-3-Methylmalate. 2-Methylmaleate + H2O <=> D-erythro-3-Methylmalate (R03898, EC 4.2.1.35). Catalysed by 3-isopropylmalate/(R)-2-methylmalate dehydratase large subunit: leuC; 3-isopropylmalate/(R)-2-methylmalate dehydratase small subunit: leuD.
4. D-erythro-3-Methylmalate => 2-Oxobutanoate. 2-Oxobutanoate + CO2 + NADH + H+ <=> D-erythro-3-Methylmalate + NAD+ (R00994, EC 1.1.1.85). Catalysed by 3-isopropylmalate dehydrogenase: leuB.

## Further reactions
* L-Aspartate => 4-Phospho-L-aspartate. ATP + L-Aspartate <=> ADP + 4-Phospho-L-aspartate (R00480, EC 2.7.2.4). Catalysed by aspartate kinase: OH491_21340.
* 4-Phospho-L-aspartate => L-Aspartate 4-semialdehyde. L-Aspartate 4-semialdehyde + Orthophosphate + NADP+ <=> 4-Phospho-L-aspartate + NADPH + H+ (R02291, EC 1.2.1.11). Catalysed by aspartate-semialdehyde dehydrogenase: OH491_05070.
* Links 2-Oxoglutarate + L-Phenylalanine and L-Glutamate + Phenylpyruvate. L-Phenylalanine + 2-Oxoglutarate <=> Phenylpyruvate + L-Glutamate (R00694, EC 2.6.1.1). Catalysed by aspartate aminotransferase: OH491_07885.
* Links 2-Oxoglutarate + L-Tyrosine and L-Glutamate + 3-(4-Hydroxyphenyl)pyruvate. L-Tyrosine + 2-Oxoglutarate <=> 3-(4-Hydroxyphenyl)pyruvate + L-Glutamate (R00734, EC 2.6.1.1). Catalysed by aspartate aminotransferase: OH491_07885.
* 2-Oxoglutarate => Succinyl-CoA. 2-Oxoglutarate + CoA + NAD+ <=> Succinyl-CoA + CO2 + NADH + H+ (R08549, EC 1.2.1.105). Catalysed by 2-oxoglutarate dehydrogenase E1 component: OH491_10730; dihydrolipoyl dehydrogenase: lpdA; 2-oxoglutarate dehydrogenase E2 component (dihydrolipoamide succinyltransferase): odhB (OH491_10735).
* 2-Oxoadipate => Glutaryl-CoA. 2-Oxoadipate + CoA + NAD+ <=> Glutaryl-CoA + CO2 + NADH + H+ (R01933, EC 1.2.1.-). Catalysed by dihydrolipoyl dehydrogenase: lpdA; 2-oxoglutarate dehydrogenase E2 component (dihydrolipoamide succinyltransferase): odhB.
* 2-Oxoadipate <=> L-2-Aminoadipate. L-2-Aminoadipate + 2-Oxoglutarate <=> 2-Oxoadipate + L-Glutamate (R01939, EC 2.6.1.39). Catalysed by 2-aminoadipate transaminase: OH491_00480.
* 3-Methyl-2-oxobutanoic acid => 2-Methylpropanoyl-CoA. 3-Methyl-2-oxobutanoic acid + CoA + NAD+ <=> 2-Methylpropanoyl-CoA + CO2 + NADH + H+ (R01210, EC 1.2.1.25). Catalysed by dihydrolipoyl dehydrogenase: lpdA; 2-oxoisovalerate dehydrogenase E1 component: OH491_14610.
* 2-Oxobutanoate <=> (S)-2-Aminobutanoate. (S)-2-Aminobutanoate + 2-Oxoglutarate <=> 2-Oxobutanoate + L-Glutamate (R10991, EC 2.6.1.42). Catalysed by branched-chain amino acid aminotransferase: ilvE, OH491_14615.
* (S)-3-Methyl-2-oxopentanoic acid => (S)-2-Methylbutanoyl-CoA. (S)-3-Methyl-2-oxopentanoic acid + CoA + NAD+ <=> (S)-2-Methylbutanoyl-CoA + CO2 + NADH + H+ (R03171, EC 1.2.1.25). Catalysed by dihydrolipoyl dehydrogenase: lpdA; 2-oxoisovalerate dehydrogenase E1 component: OH491_14610.
* Oxaloacetate <=> L-Aspartate. L-Aspartate + 2-Oxoglutarate <=> Oxaloacetate + L-Glutamate (R00355, EC 2.6.1.1). Catalysed by aspartate aminotransferase: OH491_07885.
* alpha-Isopropylmalate => (2R,3S)-3-Isopropylmalate. (2R,3S)-3-Isopropylmalate <=> alpha-Isopropylmalate (R10170, EC 4.2.1.33). Catalysed by 3-isopropylmalate/(R)-2-methylmalate dehydratase large subunit: leuC; 3-isopropylmalate/(R)-2-methylmalate dehydratase small subunit: leuD.
* (2R,3S)-3-Isopropylmalate => 4-Methyl-2-oxopentanoate. (2R,3S)-3-Isopropylmalate + NAD+ <=> 4-Methyl-2-oxopentanoate + CO2 + NADH + H+ (R10052, EC 1.1.1.85). Catalysed by 3-isopropylmalate dehydrogenase: leuB.
* 4-Methyl-2-oxopentanoate <=> L-Leucine. L-Leucine + 2-Oxoglutarate <=> 4-Methyl-2-oxopentanoate + L-Glutamate (R01090, EC 2.6.1.42). Catalysed by branched-chain amino acid aminotransferase: ilvE, OH491_14615.
* 4-Methyl-2-oxopentanoate => 3-Methylbutanoyl-CoA. 4-Methyl-2-oxopentanoate + CoA + NAD+ <=> 3-Methylbutanoyl-CoA + CO2 + NADH + H+ (R01651, EC 1.2.1.25). Catalysed by dihydrolipoyl dehydrogenase: lpdA; 2-oxoisovalerate dehydrogenase E1 component: OH491_14610.
* L-Alanine <=> Pyruvate. L-Alanine + Glyoxylate <=> Pyruvate + Glycine (R00369, EC 2.6.1.-). Catalysed by 2-aminoadipate transaminase: OH491_00480.
* 2-(2'-Methylthio)ethylmalic acid <=> 3-(2'-Methylthio)ethylmalic acid (R08620, EC 4.2.1.170). Catalysed by 3-isopropylmalate/(R)-2-methylmalate dehydratase large subunit: leuC.
* Links 2-Oxo-5-methylthiopentanoic acid and Homomethionine. 2-Oxo-5-methylthiopentanoic acid + L-Amino acid <=> Homomethionine + 2-Oxo acid (R08622, EC 2.6.1.-). Catalysed by branched-chain amino acid aminotransferase: ilvE, OH491_14615.
* 2-(3'-Methylthio)propylmalic acid <=> 3-(3'-Methylthio)propylmalic acid (R08624, EC 4.2.1.170). Catalysed by 3-isopropylmalate/(R)-2-methylmalate dehydratase large subunit: leuC.
* Links 2-Oxo-6-methylthiohexanoic acid and Dihomomethionine. 2-Oxo-6-methylthiohexanoic acid + L-Amino acid <=> Dihomomethionine + 2-Oxo acid (R08626, EC 2.6.1.-). Catalysed by branched-chain amino acid aminotransferase: ilvE, OH491_14615.
* 2-(4'-Methylthio)butylmalic acid <=> 3-(4'-Methylthio)butylmalic acid (R08628, EC 4.2.1.170). Catalysed by 3-isopropylmalate/(R)-2-methylmalate dehydratase large subunit: leuC.
* 2-(5'-Methylthio)pentylmalic acid <=> 3-(5'-Methylthio)pentylmalic acid (R08634, EC 4.2.1.170). Catalysed by 3-isopropylmalate/(R)-2-methylmalate dehydratase large subunit: leuC.
* 2-(6'-Methylthio)hexylmalic acid <=> 3-(6'-Methylthio)hexylmalic acid (R08641, EC 4.2.1.170). Catalysed by 3-isopropylmalate/(R)-2-methylmalate dehydratase large subunit: leuC.
* 2-(7'-Methylthio)heptylmalic acid <=> 3-(7'-Methylthio)heptylmalic acid (R08645, EC 4.2.1.170). Catalysed by 3-isopropylmalate/(R)-2-methylmalate dehydratase large subunit: leuC.

## Modules complete in this genome
* Valine/isoleucine biosynthesis, pyruvate => valine / 2-oxobutanoate => isoleucine (M00019)
* Ornithine biosynthesis, glutamate => ornithine (M00028)
* Citrate cycle, second carbon oxidation, 2-oxoglutarate => oxaloacetate (M00011)
* Leucine biosynthesis, 2-oxoisovalerate => 2-oxoisocaproate (M00432)
* Pyruvate oxidation, pyruvate => acetyl-CoA (M00307)
